One subsystem of AGORA2 Cellulomonas massiliensis JC225, a genome-scale metabolic model of Cellulomonas massiliensis JC225, version 2.01: 4 reactions and 4 genes.

- Adenine + 5-Phospho-alpha-D-ribose 1-diphosphate => AMP + Diphosphate in the cytosol. Adenine Phosphoribosyltransferase (EC 2.4.2.7, 2.4.2.8), encoded by HGCM_RS11950.
- Guanine + 5-Phospho-alpha-D-ribose 1-diphosphate => GMP + Diphosphate in the cytosol. Guanine Phosphoribosyltransferase (EC 2.4.2.22, 2.4.2.7, 2.4.2.8), encoded by HGCM_RS05990.
- Hypoxanthine + 5-Phospho-alpha-D-ribose 1-diphosphate => IMP + Diphosphate in the cytosol. Hypoxanthine Phosphoribosyltransferase (Hypoxanthine) (EC 2.4.2.8), encoded by HGCM_RS05990.
- 5-Phospho-alpha-D-ribose 1-diphosphate + uracil => Diphosphate + UMP in the cytosol. uracil phosphoribosyltransferase (EC 2.4.2.9), encoded by HGCM_RS12245 and (HGCM_RS02645 or HGCM_RS12245).

Genes: HGCM_RS11950, HGCM_RS05990, HGCM_RS12245, HGCM_RS02645

Subsystem: Nucleotide salvage pathway